Ubiquinone and other terpenoid-quinone biosynthesis in Streptococcus mutans 5DC8
Subsystem of AGORA2 Streptococcus mutans 5DC8, a genome-scale metabolic model of Streptococcus mutans 5DC8, version 2.01. It holds 18 reactions.

- chorismate → 4-hydroxybenzoate + Pyruvate in the cytosol. Chorismate pyruvate lyase (EC 4.1.3.40), no gene assigned.
- 4-hydroxybenzoate + all-trans-Octaprenyl diphosphate → 3-Octaprenyl-4-hydroxybenzoate + Diphosphate in the cytosol. Hydroxybenzoate octaprenyltransferase (EC 2.5.1.39), no gene assigned.
- 3-Octaprenyl-4-hydroxybenzoate + proton → 2-Octaprenylphenol + Carbon dioxide in the cytosol. Octaprenyl-hydroxybenzoate decarboxylase (EC 4.1.1.-), no gene assigned.
- 2-Octaprenylphenol + 2 ATP + 3 Water + Nicotinamide adenine dinucleotide → 2-Octaprenyl-6-hydroxyphenol + 2 ADP + 3 proton + Nicotinamide adenine dinucleotide - reduced + 2 hydrogenphosphate in the cytosol. 2-Octaprenylphenol hydroxylase (anaerobic), no gene assigned.
- 2-Octaprenyl-6-hydroxyphenol + S-Adenosyl-L-methionine → 2-Octaprenyl-6-methoxyphenol + S-Adenosyl-L-homocysteine + proton in the cytosol. 2-octaprenyl-6-hydroxyphenol methylase (EC 2.1.1.222, 2.1.1.64), no gene assigned.
- 2-Octaprenyl-6-methoxyphenol + 2 ATP + 3 Water + Nicotinamide adenine dinucleotide → 2-Octaprenyl-6-methoxy-1,4-benzoquinol + 2 ADP + 3 proton + Nicotinamide adenine dinucleotide - reduced + 2 hydrogenphosphate in the cytosol. 2-octaprenyl-6-methoxyphenol hydroxylase (anaerobic) (EC 1.14.13.-), no gene assigned.
- 2-Octaprenyl-6-methoxy-1,4-benzoquinol + S-Adenosyl-L-methionine → 2-Octaprenyl-3-methyl-6-methoxy- 1,4-benzoquinol + S-Adenosyl-L-homocysteine + proton in the cytosol. 2-Octaprenyl-6-methoxy-benzoquinol methylase (EC 2.1.1.201), no gene assigned.
- 2-Octaprenyl-3-methyl-6-methoxy- 1,4-benzoquinol + 2 ATP + 3 Water + Nicotinamide adenine dinucleotide → 2-Octaprenyl-3-methyl-5-hydroxy-6-methoxy-1,4-benzoquinol + 2 ADP + 3 proton + Nicotinamide adenine dinucleotide - reduced + 2 hydrogenphosphate in the cytosol. 2-Octaprenyl-3-methyl-6-methoxy-1,4-benzoquinol hydroxylase (anaerobic) (EC 1.14.13.-), no gene assigned.
- 2-Octaprenyl-3-methyl-5-hydroxy-6-methoxy-1,4-benzoquinol + S-Adenosyl-L-methionine → S-Adenosyl-L-homocysteine + proton + Ubiquinol-8 in the cytosol. 3-Dimethylubiquinonol 3-methyltransferase (EC 2.1.1.64), no gene assigned.
- S-Adenosyl-L-homocysteine + proton + Menaquinone 7 → 2-Demethylmenaquinone 7 + S-Adenosyl-L-methionine in the cytosol. S-adenosylmethione:2-demthylmenaquinone methyltransferase (menaquinone 7), reversed (EC 2.1.1.163), no gene assigned.
- 2-Demethylmenaquinone 7 + Carbon dioxide + Nicotinamide adenine dinucleotide - reduced + Diphosphate → 1,4-Dihydroxy-2-naphthoate + all-trans-Heptaprenyl diphosphate + Nicotinamide adenine dinucleotide in the cytosol. 1,4-dihydroxy-2-naphthoate polyprenyltransferase (EC 2.5.1.74), no gene assigned.
- 1,4-Dihydroxy-2-naphthoate + proton + all-trans-Octaprenyl diphosphate → 2-Demethylmenaquinol 8 + Carbon dioxide + Diphosphate in the cytosol. 1,4-dihydroxy-2-naphthoate octaprenyltransferase (EC 2.5.1.74), no gene assigned.
- 2-Demethylmenaquinone 8 + S-Adenosyl-L-methionine → S-Adenosyl-L-homocysteine + proton + Menaquinone 8 in the cytosol. S-adenosylmethione:2-demthylmenaquinone methyltransferase (menaquinone 8), no gene assigned.
- 2-Oxoglutarate + proton + Isochorismate ⇌ 2-Succinyl-6-hydroxy-2,4-cyclohexadiene-1-carboxylate + Carbon dioxide + Pyruvate in the cytosol. 2 succinyl 6 hydroxy 2 4 cyclohexadiene 1 carboxylate synthase (EC 4.2.99.20, 2.2.1.9), no gene assigned.
- 2-Succinyl-6-hydroxy-2,4-cyclohexadiene-1-carboxylate → Water + o-Succinylbenzoate in the cytosol. O-succinylbenzoate-CoA synthase (EC 4.2.1.-), no gene assigned.
- ATP + Coenzyme A + o-Succinylbenzoate → AMP + Diphosphate + O-Succinylbenzoyl-CoA in the cytosol. o-succinylbenzoate-CoA ligase (EC 6.2.1.26), no gene assigned.
- O-Succinylbenzoyl-CoA → Coenzyme A + 1,4-Dihydroxy-2-naphthoate in the cytosol. naphthoate synthase (EC 4.1.3.36), no gene assigned.
- chorismate ⇌ Isochorismate in the cytosol. isochorismate synthase (EC 5.4.99.6), no gene assigned.